Ubiquinone and other terpenoid-quinone biosynthesis in Bacillus cereus ISP3191
Subsystem of AGORA2 Bacillus cereus ISP3191, a genome-scale metabolic model of Bacillus cereus ISP3191, version 2.01. It holds 28 reactions and 18 genes.

1. Chorismate pyruvate lyase, EC 4.1.3.40
   chorismate => 4-hydroxybenzoate + Pyruvate  (cytosol)
   MetaNetX MNXR1161

2. Hydroxybenzoate octaprenyltransferase, EC 2.5.1.39
   4-hydroxybenzoate + all-trans-Octaprenyl diphosphate => 3-Octaprenyl-4-hydroxybenzoate + Diphosphate  (cytosol)
   MetaNetX MNXR55621

3. Octaprenyl-hydroxybenzoate decarboxylase, EC 4.1.1.-
   3-Octaprenyl-4-hydroxybenzoate + H+ => 2-Octaprenylphenol + CO2  (cytosol)
   MetaNetX MNXR3978

4. 2-Octaprenylphenol hydroxylase
   2-Octaprenylphenol + 0.5 O2 => 2-Octaprenyl-6-hydroxyphenol  (cytosol)
   MetaNetX MNXR3980

5. 2-octaprenyl-6-hydroxyphenol methylase, EC 2.1.1.222, 2.1.1.64
   2-Octaprenyl-6-hydroxyphenol + S-Adenosyl-L-methionine => 2-Octaprenyl-6-methoxyphenol + S-Adenosyl-L-homocysteine + H+  (cytosol)
   Genes: WP_000444380.1 or IGW_RS18220
   MetaNetX MNXR3953

6. 2-octaprenyl-6-methoxyphenol hydroxylase (anaerobic), EC 1.14.13.-
   2-Octaprenyl-6-methoxyphenol + 2 ATP + 3 H2O + NAD+ => 2-Octaprenyl-6-methoxy-1,4-benzoquinol + 2 ADP + 3 H+ + NADH + 2 phosphate  (cytosol)

7. 2-Octaprenyl-6-methoxy-benzoquinol methylase, EC 2.1.1.201
   2-Octaprenyl-6-methoxy-1,4-benzoquinol + S-Adenosyl-L-methionine => 2-Octaprenyl-3-methyl-6-methoxy- 1,4-benzoquinol + S-Adenosyl-L-homocysteine + H+  (cytosol)
   MetaNetX MNXR69584

8. 2-Octaprenyl-3-methyl-6-methoxy-1,4-benzoquinol hydroxylase (anaerobic), EC 1.14.13.-
   2-Octaprenyl-3-methyl-6-methoxy- 1,4-benzoquinol + 2 ATP + 3 H2O + NAD+ => 2-Octaprenyl-3-methyl-5-hydroxy-6-methoxy-1,4-benzoquinol + 2 ADP + 3 H+ + NADH + 2 phosphate  (cytosol)
   MetaNetX MNXR69587

9. 3-Dimethylubiquinonol 3-methyltransferase, EC 2.1.1.64
   2-Octaprenyl-3-methyl-5-hydroxy-6-methoxy-1,4-benzoquinol + S-Adenosyl-L-methionine => S-Adenosyl-L-homocysteine + H+ + Ubiquinol-8  (cytosol)
   MetaNetX MNXR1632

10. S-adenosylmethione,2-demthylmenaquinone methyltransferase (menaquinone 7)
   S-Adenosyl-L-homocysteine + Menaquinol 7 + NADP+ => 2-Demethylmenaquinone 7 + S-Adenosyl-L-methionine + NADPH  (cytosol)
   MetaNetX MNXR93929

11. 1,4-dihydroxy-2-naphthoate polyprenyltransferase, EC 2.5.1.74
   2-Demethylmenaquinone 7 + CO2 + NADH + Diphosphate => 1,4-Dihydroxy-2-naphthoate + all-trans-Heptaprenyl diphosphate + NAD+  (cytosol)
   MetaNetX MNXR79883

12. 1,4-dihydroxy-2-naphthoate octaprenyltransferase (EC 2.5.1.74)
   1,4-Dihydroxy-2-naphthoate + Phytyl diphosphate <=> CO2 + Demethylphylloquinone + H+ + Diphosphate  (cytosol)
   Genes: WP_000425747.1
   MetaNetX MNXR74896

13. 2-heptaprenyl-1,4-naphthoquinone methyltransferase (EC 2.1.1.163), EC 2.1.1.-
   S-Adenosyl-L-methionine + Demethylphylloquinone <=> S-Adenosyl-L-homocysteine + H+ + phylloquinone  (cytosol)
   Genes: (IGW_RS08025 or IGW_RS21220) or (WP_000444380.1 or IGW_RS18220)
   MetaNetX MNXR74897

14. 1,4-dihydroxy-2-naphthoate octaprenyltransferase
   1,4-Dihydroxy-2-naphthoate + all-trans-Octaprenyl diphosphate => 2-Demethylmenaquinone 8 + CO2 + H+ + Diphosphate  (cytosol)
   Genes: 1053216.3.13.peg

15. S-adenosylmethione:2-demthylmenaquinone methyltransferase (menaquinone 8)
   2-Demethylmenaquinone 8 + S-Adenosyl-L-methionine => S-Adenosyl-L-homocysteine + H+ + Menaquinone 8  (cytosol)
   Genes: IGW_RS08025 or IGW_RS21220

16. 1,4-dihydroxy-2-naphthoate octaprenyltransferase, EC 2.5.1.74
   1,4-Dihydroxy-2-naphthoate + H+ + all-trans-Octaprenyl diphosphate => 2-Demethylmenaquinol 8 + CO2 + Diphosphate  (cytosol)
   Genes: WP_000425747.1
   MetaNetX MNXR55224

17. S-adenosylmethione:2-demthylmenaquinole methyltransferase (menaquinone 8), EC 2.1.1.163
   2-Demethylmenaquinol 8 + S-Adenosyl-L-methionine => S-Adenosyl-L-homocysteine + H+ + Menaquinol 8  (cytosol)
   MetaNetX MNXR710

18. 2-Octaprenylphenol hydroxylase (anaerobic)
   2-Octaprenylphenol + 2 ATP + 3 H2O + NAD+ => 2-Octaprenyl-6-hydroxyphenol + 2 ADP + 3 H+ + NADH + 2 phosphate  (cytosol)
   MetaNetX MNXR3981

19. 2 succinyl 6 hydroxy 2 4 cyclohexadiene 1 carboxylate synthase, EC 4.2.99.20, 2.2.1.9
   2-Oxoglutarate + H+ + Isochorismate <=> 2-Succinyl-6-hydroxy-2,4-cyclohexadiene-1-carboxylate + CO2 + Pyruvate  (cytosol)
   MetaNetX MNXR27537

20. O-succinylbenzoate-CoA synthase, EC 4.2.1.-
   2-Succinyl-6-hydroxy-2,4-cyclohexadiene-1-carboxylate => H2O + o-Succinylbenzoate  (cytosol)
   Genes: 1053216.3.19.peg
   MetaNetX MNXR4945

21. o-succinylbenzoate-CoA ligase, EC 6.2.1.26
   ATP + CoA + o-Succinylbenzoate => AMP + Diphosphate + O-Succinylbenzoyl-CoA  (cytosol)
   Genes: 1053216.3.18.peg
   MetaNetX MNXR4944

22. 1,4-dihydroxy-2-naphthoyl-CoA synthase
   H+ + O-Succinylbenzoyl-CoA => 1,4-Dihydroxy-2-naphthoyl-CoA + H2O  (cytosol)
   Genes: IGW_RS00140 or (IGW_RS11780 or WP_000775448.1)

23. 1,4-dihydroxy-2-naphthoyl-CoA hydrolase
   1,4-Dihydroxy-2-naphthoyl-CoA + H2O => CoA + 1,4-Dihydroxy-2-naphthoate + H+  (cytosol)
   Genes: 1053216.3.5341.peg

24. naphthoate synthase, EC 4.1.3.36
   O-Succinylbenzoyl-CoA => CoA + 1,4-Dihydroxy-2-naphthoate  (cytosol)
   Genes: 1053216.3.17.peg
   MetaNetX MNXR3857

25. isochorismate synthase, EC 5.4.99.6
   chorismate <=> Isochorismate  (cytosol)
   Genes: 1053216.3.14.peg
   MetaNetX MNXR3070

26. 2-succinyl-5-enolpyruvyl-6-hydroxy-3-cyclohexene-1-carboxylic-acid synthase, EC 2.2.1.9
   2-Oxoglutarate + H+ + Isochorismate => 2-Succinyl-5-enolpyruvyl-6-hydroxy-3-cyclohexene-1-carboxylate + CO2  (cytosol)
   Genes: 1053216.3.15.peg
   MetaNetX MNXR57284

27. 2-succinyl-6-hydroxy-2,4-cyclohexadiene-1-carboxylate synthase, EC 4.2.99.20
   2-Succinyl-5-enolpyruvyl-6-hydroxy-3-cyclohexene-1-carboxylate => 2-Succinyl-6-hydroxy-2,4-cyclohexadiene-1-carboxylate + Pyruvate  (cytosol)
   Genes: 1053216.3.16.peg or 1053216.3.4863.peg
   MetaNetX MNXR57288

28. peptidyl-glutamate 4-carboxylase (2-methyl-3-phytyl-1,4-naphthoquinone-epoxidizing)
   Gla protein + H2O + H+ + Vitamin K1 epoxide <=> Phylloquinol + CO2 + Gla protein precursor + O2  (cytosol)
   Genes: WP_000566963.1